Lactobacillus gasseri strain AL3 (Tjmoutinho/Lactobacillus): Vitamin B6 metabolism
Organism: Lactobacillus gasseri
6 reactions and 4 genes.
The model file names no subsystems; reactions are grouped by the subsystem or pathway that their identifiers have in BiGG, VMH, KEGG or MetaCyc, so a group may be only a fragment of its pathway.

reaction | equation | compartment | EC | gene rule | PMID
rxn01331_c: D-erythrose 4-phosphate:NAD+ oxidoreductase | H2O + NAD + D-Erythrose4-phosphate => NADH + 2 H+ + 4-Phosphoerythronate | cytosol | 1.2.1.72 | 1596__SBML_DOT3SBML_DOT__peg_._238 | -
rxn00124_c: ATP:pyridoxal 5'-phosphotransferase | ATP + Pyridoxal <=> ADP + Pyridoxal phosphate + H+ | cytosol | 2.7.1.35 | 1596__SBML_DOT3SBML_DOT__peg_._884 or 1596__SBML_DOT3SBML_DOT__peg_._701 | -
rxn03446_c: O-Phospho-4-hydroxy-L-threonine phospho-lyase (adding water) | H2O + 4-(Phosphonooxy)-threonine => Phosphate + 4-Hydroxy-L-threonine | cytosol | 4.2.3.1 | 1596__SBML_DOT3SBML_DOT__peg_._703 | -
rxn01396_c: ATP:pyridoxine 5'-phosphotransferase | ATP + Pyridoxol <=> ADP + H+ + Pyridoxine phosphate | cytosol | 2.7.1.-, 2.7.1.35 | 1596__SBML_DOT3SBML_DOT__peg_._884 or 1596__SBML_DOT3SBML_DOT__peg_._701 | -
rxn01807_c: ATP:pyridoxal 5'-phosphotransferase | ATP + PM <=> ADP + H+ + Pyridoxamine phosphate | cytosol | 2.7.1.35 | 1596__SBML_DOT3SBML_DOT__peg_._884 or 1596__SBML_DOT3SBML_DOT__peg_._701 | -
rxn05144_c: Pyridoxal 5-phosphate synthase | L-Glutamine + Glyceraldehyde3-phosphate + D-Ribulose5-phosphate => 3 H2O + Phosphate + Pyridoxal phosphate + L-Glutamate + H+ | cytosol | - | - | -